Cardiolipin Biosynthesis CL(18:0/18:0/18:2(9Z,12Z)/22:6(4Z,7Z,10Z,13Z,16Z,19Z)) (SMP0093528, PW094549)

Organism: Rattus norvegicus
Category: Metabolic

Description:
Cardiolipin (CL) is an important component of the inner mitochondrial membrane where it constitutes about 20% of the total lipid composition. It is essential for the optimal function of numerous enzymes that are involved in mitochondrial energy metabolism (Wikipedia). Cardiolipin biosynthesis occurs mainly in the mitochondria, but there also exists an alternative synthesis route for CDP-diacylglycerol that takes place in the endoplasmic reticulum. This second route may supplement this pathway. All membrane-localized enzymes are coloured dark green in the image. First, dihydroxyacetone phosphate (or glycerone phosphate) from glycolysis is used by the cytosolic enzyme glycerol-3-phosphate dehydrogenase [NAD(+)] to synthesize sn-glycerol 3-phosphate. Second, the mitochondrial outer membrane enzyme glycerol-3-phosphate acyltransferase esterifies an acyl-group to the sn-1 position of sn-glycerol 3-phosphate to form 1-acyl-sn-glycerol 3-phosphate (lysophosphatidic acid or LPA). Third, the enzyme 1-acyl-sn-glycerol-3-phosphate acyltransferase converts LPA into phosphatidic acid (PA or 1,2-diacyl-sn-glycerol 3-phosphate) by esterifying an acyl-group to the sn-2 position of the glycerol backbone. PA is then transferred to the inner mitochondrial membrane to continue cardiolipin synthesis. Fourth, magnesium-dependent phosphatidate cytidylyltransferase catalyzes the conversion of PA into CDP-diacylglycerol. Fifth, CDP-diacylglycerol--glycerol-3-phosphate 3-phosphatidyltransferase synthesizes phosphatidylglycerophosphate (PGP). Sixth, phosphatidylglycerophosphatase and protein-tyrosine phosphatase dephosphorylates PGP to form phosphatidylglycerol (PG). Last, cardiolipin synthase catalyzes the synthesis of cardiolipin by transferring a phosphatidyl group from a second CDP-diacylglycerol to PG. It requires a divalent metal cation cofactor.

Reactions and transport:
1. NADH + Dihydroxyacetone phosphate + Hydrogen Ion => NAD + Glycerol 3-phosphate; enzyme: Glycerol-3-phosphate dehydrogenase [NAD(+)], cytoplasmic (Gpd1l)
2. Stearoyl-CoA + Glycerol 3-phosphate => Coenzyme A + LPA(18:0/0:0); enzyme: Glycerol-3-phosphate acyltransferase 2, mitochondrial (Gpat2)
3. Stearoyl-CoA + LPA(18:0/0:0) => Coenzyme A + PA(18:0/18:0); enzyme: 1-acylglycerol-3-phosphate O-acyltransferase 1
4. Transport: PA(18:0/18:0) [Mitochondrial Outer Membrane] => PA(18:0/18:0) [Mitochondrial Inner Membrane]
5. Cytidine triphosphate + PA(18:0/18:0) => Pyrophosphate + CDP-DG(18:0/18:0); enzyme: Phosphatidate cytidylyltransferase (Cds2); EC 2.7.7.41
6. CDP-DG(18:0/18:0) + Glycerol 3-phosphate => Cytidine monophosphate + PGP(18:0/18:0); enzyme: CDP-diacylglycerol--glycerol-3-phosphate 3-phosphatidyltransferase (Pgs1); EC 2.7.8.5
7. Water + PGP(18:0/18:0) => PG(18:0/18:0) + Phosphate; enzyme: Phosphatidylglycerophosphatase and protein-tyrosine phosphatase 1 (Ptpmt1)
8. PG(18:0/18:0) + CDP-DG(18:2(9Z,12Z)/22:6(4Z,7Z,10Z,13Z,16Z,19Z)) => CL(18:0/18:0/18:2(9Z,12Z)/22:6(4Z,7Z,10Z,13Z,16Z,19Z)) + Cytidine monophosphate; enzyme: Cardiolipin synthase (CMP-forming) (Crls1)

Linked pathways:
Glycolysis via Dihydroxyacetone phosphate

Proteins:
Phosphatidate cytidylyltransferase (Cds2, G3V8W2); Phosphatidylglycerophosphatase and protein-tyrosine phosphatase 1 (Ptpmt1, G3V7B6); CDP-diacylglycerol--glycerol-3-phosphate 3-phosphatidyltransferase (Pgs1, D4A5W8); Cardiolipin synthase (CMP-forming) (Crls1, Q5U2V5); Glycerol-3-phosphate dehydrogenase [NAD(+)] (Gpd1l, D3ZAP9); Glycerol-3-phosphate acyltransferase 2, mitochondrial (Gpat2, D3ZI76); 1-acylglycerol-3-phosphate O-acyltransferase 1

Metabolites:
CDP-DG(18:0/18:0); CDP-DG(18:2(9Z,12Z)/22:6(4Z,7Z,10Z,13Z,16Z,19Z)); CL(18:0/18:0/18:2(9Z,12Z)/22:6(4Z,7Z,10Z,13Z,16Z,19Z)); Coenzyme A; Cytidine monophosphate; Cytidine triphosphate; Dihydroxyacetone phosphate; Glycerol 3-phosphate; Hydrogen Ion; LPA(18:0/0:0); NAD; NADH; PA(18:0/18:0); PG(18:0/18:0); PGP(18:0/18:0); Phosphate; Pyrophosphate; Stearoyl-CoA; Water